Pathway: Ribosome - Mycoplasmopsis fermentans PG18
KEGG pathway mfp03010
Organism: Mycoplasmopsis fermentans PG18 (Prokaryotes > Bacteria > Mycoplasmatota > Mycoplasmopsis)
Genes are placed on KEGG's reference pathway by orthology. The organism may not use every step.
Class: Genetic Information Processing > Translation

## Genes
  MBIO_0692: large subunit ribosomal protein L1 [K02863]
  MBIO_0094: large subunit ribosomal protein L10 [K02864]
  MBIO_0693: large subunit ribosomal protein L11 [K02867]
  MBIO_0224: large subunit ribosomal protein L13 [K02871]
  MBIO_0812: large subunit ribosomal protein L14 [K02874]
  MBIO_0804: large subunit ribosomal protein L15 [K02876]
  MBIO_0815: large subunit ribosomal protein L16 [K02878]
  MBIO_0795: large subunit ribosomal protein L17 [K02879]
  MBIO_0806: large subunit ribosomal protein L18 [K02881]
  MBIO_0147: large subunit ribosomal protein L19 [K02884]
  MBIO_0391: large subunit ribosomal protein L20 [K02887]
  MBIO_0877: large subunit ribosomal protein L21 [K02888]
  MBIO_0817: large subunit ribosomal protein L22 [K02890]
  MBIO_0820: large subunit ribosomal protein L23 [K02892]
  MBIO_0811: large subunit ribosomal protein L24 [K02895]
  MBIO_0878: large subunit ribosomal protein L27 [K02899]
  MBIO_0506: large subunit ribosomal protein L28 [K02902]
  MBIO_0814: large subunit ribosomal protein L29 [K02904]
  MBIO_0822: large subunit ribosomal protein L3 [K02906]
  MBIO_0383: large subunit ribosomal protein L31 [K02909]
  MBIO_0076: large subunit ribosomal protein L32 [K02911]
  MBIO_0748: large subunit ribosomal protein L34 [K02914]
  MBIO_0390: large subunit ribosomal protein L35 [K02916]
  MBIO_0821: large subunit ribosomal protein L4 [K02926]
  MBIO_0810: large subunit ribosomal protein L5 [K02931]
  MBIO_0807: large subunit ribosomal protein L6 [K02933]
  MBIO_0093: large subunit ribosomal protein L7/L12 [K02935]
  MBIO_0097: large subunit ribosomal protein L9 [K02939]
  MBIO_0823: small subunit ribosomal protein S10 [K02946]
  MBIO_0797: small subunit ribosomal protein S11 [K02948]
  MBIO_0084: small subunit ribosomal protein S12 [K02950]
  MBIO_0798: small subunit ribosomal protein S13 [K02952]
  MBIO_0809: small subunit ribosomal protein S14 [K02954]
  MBIO_0083: small subunit ribosomal protein S15 [K02956]
  MBIO_0149: small subunit ribosomal protein S16 [K02959]
  MBIO_0813: small subunit ribosomal protein S17 [K02961]
  MBIO_0351: small subunit ribosomal protein S18 [K02963]
  MBIO_0818: small subunit ribosomal protein S19 [K02965]
  MBIO_0461: small subunit ribosomal protein S2 [K02967]
  MBIO_0816: small subunit ribosomal protein S3 [K02982]
  MBIO_0382: small subunit ribosomal protein S4 [K02986]
  MBIO_0805: small subunit ribosomal protein S5 [K02988]
  MBIO_0349: small subunit ribosomal protein S6 [K02990]
  MBIO_0085: small subunit ribosomal protein S7 [K02992]
  MBIO_0808: small subunit ribosomal protein S8 [K02994]
  MBIO_0225: small subunit ribosomal protein S9 [K02996]
